ST32113_grampos_2022gapclosed (jeremymchacon/comets_protocols): Glycolysis / Gluconeogenesis
Organism: an organism or community that the file does not name
23 reactions and 43 genes.
The model file names no subsystems; reactions are grouped by the subsystem or pathway that their identifiers have in BiGG, VMH, KEGG or MetaCyc, so a group may be only a fragment of its pathway.

- Ethanol + NADP+ <-> Acetaldehyde + H+ + NADPH in the cytosol. Alcohol dehydrogenase (ethanol, NADP) (EC 1.1.1.1, 1.1.1.184, 1.1.1.2), encoded by ST2845491765.
- D-Glycerate 2-phosphate <-> H2O + Phosphoenolpyruvate in the cytosol. Enolase (EC 4.2.1.11), encoded by G_ST2845491434 or ST2845497087.
- ADP + H+ + Phosphoenolpyruvate -> ATP + Pyruvate in the cytosol. Pyruvate kinase (EC 2.7.1.40), encoded by G_ST2845492557 or ST2845496492.
- CoA + NAD+ + Pyruvate -> Acetyl-CoA + CO2 + NADH in the cytosol. Pyruvate dehydrogenase (EC 2.3.1.12), encoded by G_ST2845493318 or (G_ST2845495909 and ST2845496698) or (G_ST2845494433 and ST2845494434 and ST2845494435).
- ATP + H2O + Pyruvate -> AMP + 2 H+ + Phosphoenolpyruvate + Phosphate in the cytosol. Phosphoenolpyruvate synthase (EC 2.7.9.2), encoded by G_ST2845491374 or ST2845494396.
- Beta D glucose 6 phosphate <-> D-Fructose 6-phosphate in the cytosol. Glucose 6 phosphate isomerase (EC 5.3.1.9), no gene assigned.
- D-Fructose 6-phosphate <-> Dihydroxyacetone + Glyceraldehyde 3-phosphate in the cytosol. Fructose 6-phosphate aldolase (EC 4.1.2), no gene assigned.
- D-Fructose 1,6-bisphosphate <-> Dihydroxyacetone phosphate + Glyceraldehyde 3-phosphate in the cytosol. Fructose-bisphosphate aldolase (EC 4.1.2.13), encoded by G_ST2845493199 or ST2845494353.
- Dihydroxyacetone phosphate <-> Glyceraldehyde 3-phosphate in the cytosol. Triose-phosphate isomerase (EC 5.3.1.1), encoded by G_ST2845496425 or ST2845496426.
- Glyceraldehyde 3-phosphate + NAD+ + Phosphate <-> 3-Phospho-D-glyceroyl phosphate + H+ + NADH in the cytosol. Glyceraldehyde-3-phosphate dehydrogenase (EC 1.2.1.59), encoded by G_ST2845490871 or ST2845494845 or ST2845496427.
- 3-Phospho-D-glycerate + ATP <-> 3-Phospho-D-glyceroyl phosphate + ADP in the cytosol. Phosphoglycerate kinase (EC 2.7.2.3), encoded by ST2845496426.
- ATP + D-Fructose 6-phosphate -> ADP + D-Fructose 1,6-bisphosphate + H+ in the cytosol. Phosphofructokinase (EC 2.7.1.11), encoded by G_ST2845493979 and ST2845494460.
- D-Fructose 1,6-bisphosphate + H2O -> D-Fructose 6-phosphate + Phosphate in the cytosol. Fructose-bisphosphatase (EC 3.1.3.11), encoded by G_ST2845492431 or ST2845494069.
- D-Glucose 6-phosphate <-> D-Fructose 6-phosphate in the cytosol. Glucose-6-phosphate isomerase (EC 5.3.1.9), encoded by ST2845496422.
- NAD+ + Dihydrolipolprotein -> H+ + NADH + Lipoylprotein in the cytosol. Glycine-cleavage complex (EC 1.8.1.4), encoded by G_ST2845496697 or (G_ST2845491111 and ST2845492570).
- ATP + D-Glucose -> ADP + D-Glucose 6-phosphate + H+ in the cytosol. Hexokinase (D-glucose:ATP) (EC 2.7.1.2), encoded by G_ST2845490145 or ST2845490364 or ST2845490662 or ST2845496644.
- GTP + Oxaloacetate -> CO2 + GDP + Phosphoenolpyruvate in the cytosol. PEPCK re (EC 4.1.1.32), encoded by ST2845492507.
- D-Glycerate 2-phosphate <-> 3-Phospho-D-glycerate in the cytosol. Phosphoglycerate mutase (EC 5.4.2.12), encoded by G_ST2845492600 or ST2845492925 or ST2845496169 or ST2845497030.
- Glycogen -> Branching glycogen in the cytosol. 1,4-alpha-glucan branching enzyme (glycogen -> bglycogen) (EC 2.4.1.18), encoded by ST2845489796.
- Branching glycogen -> Glycogen in the cytosol. Glycogen debranching enzyme (bglycogen -> glycogen) (EC 2.4.1.18), encoded by ST2845489817.
- Glycogen + Phosphate -> D-Glucose 1-phosphate in the cytosol. Glycogen phosphorylase, encoded by G_ST2845489796 or ST2845489800.
- ATP + D-Glucose 1-phosphate + H+ -> ADPglucose + Diphosphate in the cytosol. Glucose-1-phosphate adenylyltransferase (EC 2.7.7.27), encoded by ST2845494059.
- ADPglucose -> ADP + Glycogen + H+ in the cytosol. Glycogen synthase (ADPGlc) (EC 2.4.1.21), encoded by ST2845496694.

Genes: ST2845491765, G_ST2845491434, ST2845497087, G_ST2845493199, ST2845494353, G_ST2845492431, ST2845494069, G_ST2845490871, ST2845494845, ST2845496427, G_ST2845496697, G_ST2845491111, ST2845492570, ST2845489796, G_ST2845489796, ST2845489800, ST2845496694, ST2845489817, ST2845494059, G_ST2845490145, ST2845490364, ST2845490662, ST2845496644, G_ST2845493318, G_ST2845495909, ST2845496698, G_ST2845494433, ST2845494434, ST2845494435, ST2845492507, G_ST2845493979, ST2845494460, ST2845496422, ST2845496426, G_ST2845492600, ST2845492925, ST2845496169, ST2845497030, G_ST2845491374, ST2845494396, G_ST2845492557, ST2845496492, G_ST2845496425